One subsystem of Path2Models BMID000000141094, a genome-scale metabolic model of Burkholderia cepacia (strain J2315 / LMG 16656): 3 reactions and 6 genes.
The model assigns no subsystems; reactions are grouped by the KEGG pathway of their KEGG reaction, so a group may be only a fragment of its pathway. Arrows are two-way because the pipeline did not curate directions.

- H2O + dopamine + dioxygen <-> 3,4-dihydroxyphenylacetaldehyde + NH4(+) + hydrogen peroxide in the intracellular. 4-(2-Aminoethyl)-1,2-benzenediol:oxygen oxidoreductase(deaminating)(flavin-containing) (EC 1.4.3.21, 1.4.3.4, 1.4.3.6, 1.4.9.2), encoded by BCAM0112 or BCAM0123. KEGG R04300.
- H(+) + H2O + dioxygen + L-tyrosine zwitterion <-> H(+) + NH4(+) + 3-(4-hydroxyphenyl)pyruvate + hydrogen peroxide in the intracellular. L-Tyrosine:oxygen oxidoreductase (deaminating) (EC 1.4.3.2), encoded by BCAL0313 or BCAL0797 or BCAL2303 or BCAM1478. KEGG R00729.
- 2-oxoglutarate + L-tyrosine zwitterion <-> 3-(4-hydroxyphenyl)pyruvate + L-glutamate in the intracellular. L-tyrosine:2-oxoglutarate aminotransferase (EC 2.6.1.1, 2.6.1.5, 2.6.1.57, 2.6.1.9), encoded by BCAL0313 or BCAL0797 or BCAL2303 or BCAM1478. KEGG R00734.

Genes: BCAM0112, BCAM0123, BCAL0313, BCAL0797, BCAL2303, BCAM1478

Subsystem: Isoquinoline alkaloid biosynthesis